One subsystem of SRR9205686.asm1 (Gibbons-Lab/2021_microbiome_course_data), a genome-scale metabolic model of an organism or community that the file does not name: 18 reactions and 19 genes.
The model file names no subsystems; reactions are grouped by the subsystem or pathway that their identifiers have in BiGG, VMH, KEGG or MetaCyc, so a group may be only a fragment of its pathway.

- N-Formyl-L-glutamate + H2O -> Formate + L-Glutamate + H+ in the cytosol. N Formyl L glutamate amidohydrolase, no gene assigned.
- L-Glutamate + 3-(Imidazol-4-yl)-2-oxopropyl phosphate -> 2-Oxoglutarate + L-Histidinol phosphate in the cytosol. Histidinol-phosphate transaminase (EC 2.6.1.9), encoded by k141_22_78 or k141_81_3 or k141_84_113.
- H2O + L-Histidinol phosphate -> L-Histidinol + Phosphate in the cytosol. Histidinol-phosphatase (EC 3.1.3.15), encoded by k141_21_110 or k141_22_77 or k141_70_109.
- H2O + L-Histidinol + 2 Nicotinamide adenine dinucleotide -> 3 H+ + L-Histidine + 2 Nicotinamide adenine dinucleotide - reduced in the cytosol. Histidinol dehydrogenase, cytosol (EC 1.1.1.23), encoded by k141_22_79.
- L-Histidine -> Ammonium + Urocanate in the cytosol. Histidase r (EC 4.3.1.3), encoded by k141_75_115.
- H2O + Urocanate -> 4-Imidazolone-5-propanoate in the cytosol. Urocanase (EC 4.2.1.49), encoded by k141_75_119.
- 4-Imidazolone-5-propanoate + H2O -> N-Formimidoyl-L-glutamate in the cytosol. Imidazolonepropionase (EC 3.5.2.7), encoded by k141_75_117.
- N-Formimidoyl-L-glutamate + 5,6,7,8-Tetrahydrofolate -> 5-Formiminotetrahydrofolate + L-Glutamate in the cytosol. Formimidoyltransferase cyclodeaminase (EC 2.1.2.5, 4.3.1.4), encoded by k141_75_118.
- H2O + L-Histidinol + 2 Nicotinamide adenine dinucleotide -> 3 H+ + L-Histidine + 2 Nicotinamide adenine dinucleotide - reduced in the cytosol. Histidinol dehydrogenase (EC 1.1.1.23), encoded by k141_22_79.
- L-Histidinol + Nicotinamide adenine dinucleotide <-> H+ + L-histidinal + Nicotinamide adenine dinucleotide - reduced in the cytosol. Histidinol dehydrogenase step (Histidinal forming), encoded by k141_22_79.
- H2O + L-histidinal + Nicotinamide adenine dinucleotide -> 2 H+ + L-Histidine + Nicotinamide adenine dinucleotide - reduced in the cytosol. Histidinol dehydrogenase (histidine forming), encoded by k141_22_79.
- ATP + Alpha-D-Ribose 5-phosphate <-> AMP + H+ + 5-Phospho-alpha-D-ribose 1-diphosphate in the cytosol. Phosphoribosylpyrophosphate synthetase (EC 2.7.6.1), encoded by k141_21_261 or k141_9_151.
- ATP + 5-Phospho-alpha-D-ribose 1-diphosphate -> Diphosphate + 1-(5-Phosphoribosyl)-ATP in the cytosol. ATP phosphoribosyltransferase (EC 2.4.2.17), encoded by k141_22_80.
- H2O + 1-(5-Phosphoribosyl)-ATP -> H+ + Diphosphate + 1-(5-Phosphoribosyl)-AMP in the cytosol. Phosphoribosyl-ATP pyrophosphatase (EC 3.6.1.31), encoded by k141_21_191 or k141_22_79 or k141_55_35.
- H2O + 1-(5-Phosphoribosyl)-AMP -> 1-(5-Phosphoribosyl)-5-[(5-phosphoribosylamino)methylideneamino]imidazole-4-carboxamide in the cytosol. Phosphoribosyl-AMP cyclohydrolase (EC 3.5.4.19), encoded by k141_22_79 or k141_55_35.
- 1-(5-Phosphoribosyl)-5-[(5-phosphoribosylamino)methylideneamino]imidazole-4-carboxamide <-> 5-[(5-phospho-1-deoxyribulos-1-ylamino)methylideneamino]-1-(5-phosphoribosyl)imidazole-4-carboxamide in the cytosol. 1-(5-phosphoribosyl)-5-[(5-phosphoribosylamino)methylideneamino)imidazole-4-carboxamide isomerase (EC 5.3.1.16), encoded by k141_55_36 or k141_55_37.
- L-Glutamine + 5-[(5-phospho-1-deoxyribulos-1-ylamino)methylideneamino]-1-(5-phosphoribosyl)imidazole-4-carboxamide -> 5-Amino-1-(5-Phospho-D-ribosyl)imidazole-4-carboxamide + D-erythro-1-(Imidazol-4-yl)glycerol 3-phosphate + L-Glutamate + H+ in the cytosol. Imidazole-glycerol-3-phosphate synthase (EC 2.4.2.-, 4.1.3.-), encoded by k141_55_36 or k141_55_38 or (k141_55_36 and k141_55_38).
- D-erythro-1-(Imidazol-4-yl)glycerol 3-phosphate -> H2O + 3-(Imidazol-4-yl)-2-oxopropyl phosphate in the cytosol. Imidazoleglycerol-phosphate dehydratase (EC 4.2.1.19), encoded by k141_22_77.

Subsystem: Histidine metabolism